Peptidoglycan biosynthesis in Latilactobacillus curvatus
Subsystem of Lactobacillus curvatus strain RI-124 (Tjmoutinho/Lactobacillus), a genome-scale metabolic model of Latilactobacillus curvatus. It holds 7 reactions and 5 genes.
The model file names no subsystems; reactions are grouped by the subsystem or pathway that their identifiers have in BiGG, VMH, KEGG or MetaCyc, so a group may be only a fragment of its pathway.

1. UDP-N-acetylmuramoyl-L-alanyl-D-glutamate:L-lysine gamma-ligase (ADP-forming), EC 6.3.2.7
   ATP + L-Lysine + UDP-N-acetylmuramoyl-L-alanyl-D-glutamate <-> ADP + Phosphate + H+ + UDP-N-acetylmuramoyl-L-alanyl-D-glutamyl-L-lysine  (cytosol)
   Genes: 28038__SBML_DOTSBML_DOT__peg.231

2. Undecaprenyl-diphosphate phosphohydrolase, EC 3.6.1.27
   H2O + Bactoprenyl diphosphate -> Phosphate + 2 H+ + Undecaprenylphosphate  (cytosol)
   Genes: 28038__SBML_DOTSBML_DOT__peg.646

3. UDPMurAc(oyl-L-Ala-D-gamma-Glu-L-Lys-D-Ala-D-Ala):undecaprenyl-phosphate phospho-N-acetylmuramoyl-pentapeptide-transferase, EC 2.7.8.13
   Undecaprenylphosphate + UDPMurAc(oyl-L-Ala-D-gamma-Glu-L-Lys-D-Ala-D-Ala) <-> UMP + MurAc(oyl-L-Ala-D-gamma-Glu-L-Lys-D-Ala-D-Ala)-diphospho- undecaprenol  (cytosol)
   Genes: 28038__SBML_DOTSBML_DOT__peg.1345

4. UDP-N-acetylmuramoyl-L-alanyl-gamma-D-glutamyl-meso-2,6-diaminopimeloyl-D-alanyl-D-alanine:undecaprenyl-phosphate phospho-N-acetylmuramoyl-pentapeptide-transferase, EC 2.7.8.13
   Undecaprenylphosphate + UDP-N-acetylmuramoyl-L-alanyl-D-glutamyl-6-carboxy-L-lysyl-D-alanyl- D-alanine <-> UMP + Undecaprenyl-diphospho-N-acetylmuramoyl-L-alanyl-D-glutamyl-meso-2-6-diaminopimeloyl-D-alanyl-D-alanine  (cytosol)
   Genes: 28038__SBML_DOTSBML_DOT__peg.1345

5. UDP-N-acetyl-D-glucosamine:undecaprenyl-diphospho-N-acetylmuramoyl-L-alanyl-gamma-D-glutamyl-meso-2,6-diaminopimeloyl-D-alanyl-D-alanine 4-beta-N-acetylglucosaminlytransferase, EC 2.4.1.227
   UDP-N-acetylglucosamine + Undecaprenyl-diphospho-N-acetylmuramoyl-L-alanyl-D-glutamyl-meso-2-6-diaminopimeloyl-D-alanyl-D-alanine <-> UDP + Undecaprenyl-diphospho-N-acetylmuramoyl--N-acetylglucosamine-L-ala-D-glu-meso-2-6-diaminopimeloyl-D-ala-D-ala  (cytosol)
   Genes: 28038__SBML_DOTSBML_DOT__peg.1343

6. UDP-N-acetyl-D-glucosamine:N-acetyl-alpha-D-muramyl(oyl-L-Ala-gamma-D-Glu-L-Lys-D-Ala-D-Ala)-diphosphoundecaprenol 4-beta-N-acetylglucosaminlytransferase, EC 2.4.1.227
   UDP-N-acetylglucosamine + MurAc(oyl-L-Ala-D-gamma-Glu-L-Lys-D-Ala-D-Ala)-diphospho- undecaprenol <-> UDP + Undecaprenyl-diphospho-N-acetylmuramoyl-(N-acetylglucosamine)-L-alanyl-gamma-D-glutamyl-L-lysyl-D-alanyl-D-alanine  (cytosol)
   Genes: 28038__SBML_DOTSBML_DOT__peg.1343

7. Undecaprenyl-diphospho-N-acetylmuramoyl-(N-acetylglucosamine)-L-alanyl-gamma-D-glutamyl-L-lysyl-D-alanyl-D-alanine:ammonia ligase (ADP-forming), EC 6.3.5.-
   ATP + NH3 + Undecaprenyl-diphospho-N-acetylmuramoyl-(N-acetylglucosamine)-L-alanyl-gamma-D-glutamyl-L-lysyl-D-alanyl-D-alanine -> ADP + Phosphate + H+ + Undecaprenyl-diphospho-N-acetylmuramoyl-(N-acetylglucosamine)-L-alanyl-D-isoglutaminyl-L-lysyl-D-alanyl-D-alanine  (cytosol)
   Genes: 28038__SBML_DOTSBML_DOT__peg.243